Folate biosynthesis in an organism or community that the file does not name
Subsystem of SRR9274664.asm1 (Gibbons-Lab/2021_microbiome_course_data), a genome-scale metabolic model of an organism or community that the file does not name. It holds 6 reactions and 5 genes.
The model file names no subsystems; reactions are grouped by the subsystem or pathway that their identifiers have in BiGG, VMH, KEGG or MetaCyc, so a group may be only a fragment of its pathway.

- 4-aminobenzoate-glutamate + H2O + H+ <-> 4-Aminobenzoate + D-Glutamate in the cytosol. DACL, encoded by k141_15_31.
- 2 Amino 4 hydroxy 6 hydroxymethyl 7 8 dihydropteridine + 4-Aminobenzoate -> Dihydropteroate + H2O in the cytosol. Dihydropteroate synthase, encoded by k141_9_460.
- Folate + H+ + NADH -> 7,8-Dihydrofolate + NAD+ in the cytosol. Dihydrofolate:NAD+ oxidoreductase (EC 1.5.1.3), encoded by k141_15_54.
- Dihydroneopterin -> 2 Amino 4 hydroxy 6 hydroxymethyl 7 8 dihydropteridine + Glycolaldehyde in the cytosol. Dihydroneopterin aldolase, encoded by k141_15_128 or k141_31_12.
- Folate + 2 H+ + 2 NADH -> 2 NAD+ + 5,6,7,8-Tetrahydrofolate in the cytosol. 5,6,7,8-Tetrahydrofolate:NAD+ oxidoreductase (EC 1.5.1.3), encoded by k141_15_54.
- Folate + 2 H+ + 2 NADPH -> 2 NADP+ + 5,6,7,8-Tetrahydrofolate in the cytosol. 5,6,7,8-Tetrahydrofolate:NADP+ oxidoreductase (EC 1.5.1.3), encoded by k141_15_54.